Path2Models BMID000000142479: Taurine and hypotaurine metabolism
Organism: Escherichia coli NA114
8 reactions and 14 genes.
The model assigns no subsystems; reactions are grouped by the KEGG pathway of their KEGG reaction, so a group may be only a fragment of its pathway. Arrows are two-way because the pipeline did not curate directions.

reaction | equation | compartment | EC | gene rule | PMID
acetyl-CoA:phosphate acetyltransferase | CoA + acetyl phosphate(2-) <-> acetyl-CoA(4-) + phosphate | intracellular | 2.3.1.8 | ECNA114_2388 or ECNA114_2524 or MetaCyc_GI9U_2432_MONOMER or MetaCyc_GI9U_2576_MONOMER | -
3-Sulfo-L-alanine carboxy-lyase (taurine-forming) | H(+) + L-cysteate(1-) <-> CO(2) + taurine | intracellular | 4.1.1.-, 4.1.1.15, 4.1.1.29 | ECNA114_3664 | -
Taurine, 2-oxoglutarate:O2 oxidoreductase (sulfite-forming) | CO(2) + ammonioacetaldehyde + succinate(2-) + HSO(3)(-) <-> 2-oxoglutarate + taurine + dioxygen | intracellular | 1.14.11.17 | ECNA114_0345 or MetaCyc_GI9U_353_MONOMER | -
L-glutamate:NAD+ oxidoreductase (deaminating) | H2O + NAD(+) + L-glutamate <-> H(+) + NADH(2-) + NH4(+) + 2-oxoglutarate | intracellular | 1.4.1.2, 1.4.1.3, 1.4.1.4 | ECNA114_1807 or ECNA114_3292 or ECNA114_3293 | -
L-Alanine:NAD+ oxidoreductase (deaminating) | H2O + L-alanine zwitterion + NAD(+) <-> H(+) + NADH(2-) + NH4(+) + pyruvate | intracellular | 1.4.1.1 | ECNA114_2380 | -
(5-L-glutamyl)-peptide:taurine 5-glutamyltransferase | taurine + (5-L-Glutamyl)-peptide <-> a peptide + 5-Glutamyl-taurine | intracellular | 2.3.2.2 | ECNA114_3553 | -
3-Sulfino-L-alanine carboxy-lyase | H(+) + 3-sulfino-L-alanine <-> CO(2) + hypotaurine zwitterion | intracellular | 4.1.1.15, 4.1.1.29 | ECNA114_3664 | -
ATP:acetate phosphotransferase | acetyl phosphate(2-) + ADP <-> acetate + ATP | intracellular | 2.7.2.1, 2.7.2.15 | ECNA114_2387 or MetaCyc_GI9U_2431_MONOMER | -

Genes: ECNA114_0345, MetaCyc_GI9U_353_MONOMER, ECNA114_2388, ECNA114_2524, MetaCyc_GI9U_2432_MONOMER, MetaCyc_GI9U_2576_MONOMER, ECNA114_3664, ECNA114_3553, ECNA114_2387, MetaCyc_GI9U_2431_MONOMER, ECNA114_1807, ECNA114_3292, ECNA114_3293, ECNA114_2380